Reduced_model_CF_ZeLa_P6_Bio148 (LewisLabUCSD/iCHO3K): KERATAN SULFATE METABOLISM
Organism: an organism or community that the file does not name
75 reactions and 12 genes.

- h2o + keratan sulfate i => l-fucose + keratan sulfate i, degradation product 1 in the lysosome. alpha-fucosidase, lysosomal, encoded by Fuca1.
- h2o + keratan sulfate i, degradation product 1 => protein-linked asparagine residue (n-glycosylation site) + keratan sulfate i, degradation product 2 in the lysosome. glycosylasparaginase, lysosomal, encoded by Aga.
- h2o + keratan sulfate i, degradation product 2 => n-acetyl-d-glucosamine + keratan sulfate i, degradation product 3 in the lysosome. endo-beta-N-acetylglucosaminidase, lysosomal, no gene assigned.
- h2o + keratan sulfate i, degradation product 3 => n-acetylneuraminate + keratan sulfate i, degradation product 4 in the lysosome. sialidase, lysosomal, encoded by Ctsa and Glb1 and Galns and Neu1.
- h2o + keratan sulfate i, degradation product 4 => H+ + sulfate + keratan sulfate i, degradation product 5 in the lysosome. galactose-6-sulfate sulfatase, lysosomal, encoded by Ctsa and Glb1 and Galns and Neu1.
- 2 h2o + keratan sulfate i, degradation product 5 => 2 d-galactose + keratan sulfate i, degradation product 6 in the lysosome. beta-galactosidase, lysosomal, encoded by (Ctsa and Glb1 and Galns and Neu1) or (Ctsa and Glb1).
- 3 h2o + keratan sulfate i, degradation product 6 => 2 n-acetyl-d-glucosamine + H+ + sulfate + keratan sulfate i, degradation product 8 in the lysosome. Beta-N-Acetylhexosaminidase A, Lysosomal, encoded by Hexa or (Hexa and LOC100756663 and LOC100756951 and LOC100766960).
- h2o + keratan sulfate i, degradation product 8 => d-galactose + keratan sulfate i, degradation product 9 in the lysosome. beta-galactosidase, lysosomal, encoded by (Ctsa and Glb1 and Galns and Neu1) or (Ctsa and Glb1).
- 2 h2o + keratan sulfate i, degradation product 9 => n-acetyl-d-glucosamine + H+ + keratan sulfate i, degradation product 11 + sulfate in the lysosome. Beta-N-Acetylhexosaminidase A, Lysosomal, encoded by Hexa or (Hexa and LOC100756663 and LOC100756951 and LOC100766960).
- h2o + keratan sulfate i, degradation product 11 => d-galactose + keratan sulfate i, degradation product 12 in the lysosome. beta-galactosidase, lysosomal, encoded by (Ctsa and Glb1 and Galns and Neu1) or (Ctsa and Glb1).
- 2 h2o + keratan sulfate i, degradation product 12 => n-acetyl-d-glucosamine + H+ + sulfate + keratan sulfate i, degradation product 14 in the lysosome. Beta-N-Acetylhexosaminidase A, Lysosomal, encoded by Hexa or (Hexa and LOC100756663 and LOC100756951 and LOC100766960).
- h2o + keratan sulfate i, degradation product 14 => d-galactose + keratan sulfate i, degradation product 15 in the lysosome. beta-galactosidase, lysosomal, encoded by (Ctsa and Glb1 and Galns and Neu1) or (Ctsa and Glb1).
- 2 h2o + keratan sulfate i, degradation product 15 => n-acetyl-d-glucosamine + H+ + sulfate + keratan sulfate i, degradation product 17 in the lysosome. Beta-N-Acetylhexosaminidase A, Lysosomal, encoded by Hexa or (Hexa and LOC100756663 and LOC100756951 and LOC100766960).
- h2o + keratan sulfate i, degradation product 17 => d-galactose + keratan sulfate i, degradation product 18 in the lysosome. beta-galactosidase, lysosomal, encoded by (Ctsa and Glb1 and Galns and Neu1) or (Ctsa and Glb1).
- 2 h2o + keratan sulfate i, degradation product 18 => n-acetyl-d-glucosamine + H+ + sulfate + keratan sulfate i, degradation product 20 in the lysosome. Beta-N-Acetylhexosaminidase A, Lysosomal, encoded by Hexa or (Hexa and LOC100756663 and LOC100756951 and LOC100766960).
- h2o + keratan sulfate i, degradation product 20 => d-galactose + keratan sulfate i, degradation product 21 in the lysosome. beta-galactosidase, lysosomal, encoded by (Ctsa and Glb1 and Galns and Neu1) or (Ctsa and Glb1).
- 2 h2o + keratan sulfate i, degradation product 21 => n-acetyl-d-glucosamine + H+ + sulfate + keratan sulfate i, degradation product 23 in the lysosome. Beta-N-Acetylhexosaminidase A, Lysosomal, encoded by Hexa or (Hexa and LOC100756663 and LOC100756951 and LOC100766960).
- h2o + keratan sulfate i, degradation product 23 => d-galactose + keratan sulfate i, degradation product 24 in the lysosome. beta-galactosidase, lysosomal, encoded by (Ctsa and Glb1 and Galns and Neu1) or (Ctsa and Glb1).
- 2 h2o + keratan sulfate i, degradation product 24 => n-acetyl-d-glucosamine + H+ + sulfate + keratan sulfate i, degradation product 26 in the lysosome. Beta-N-Acetylhexosaminidase A, Lysosomal, encoded by Hexa or (Hexa and LOC100756663 and LOC100756951 and LOC100766960).
- h2o + keratan sulfate i, degradation product 26 => d-galactose + keratan sulfate i, degradation product 27 in the lysosome. beta-galactosidase, lysosomal, encoded by (Ctsa and Glb1 and Galns and Neu1) or (Ctsa and Glb1).
- 2 h2o + keratan sulfate i, degradation product 27 => n-acetyl-d-glucosamine + H+ + sulfate + keratan sulfate i, degradation product 29 in the lysosome. Beta-N-Acetylhexosaminidase A, Lysosomal, encoded by Hexa or (Hexa and LOC100756663 and LOC100756951 and LOC100766960).
- h2o + keratan sulfate i, degradation product 29 => d-galactose + keratan sulfate i, degradation product 30 in the lysosome. beta-galactosidase, lysosomal, encoded by (Ctsa and Glb1 and Galns and Neu1) or (Ctsa and Glb1).
- 2 h2o + keratan sulfate i, degradation product 30 => n-acetyl-d-glucosamine + H+ + sulfate + keratan sulfate i, degradation product 32 in the lysosome. Beta-N-Acetylhexosaminidase A, Lysosomal, encoded by Hexa or (Hexa and LOC100756663 and LOC100756951 and LOC100766960).
- h2o + keratan sulfate i, degradation product 32 => d-galactose + keratan sulfate i, degradation product 33 in the lysosome. beta-galactosidase, lysosomal, encoded by (Ctsa and Glb1 and Galns and Neu1) or (Ctsa and Glb1).
- 2 h2o + keratan sulfate i, degradation product 33 => n-acetyl-d-glucosamine + H+ + sulfate + keratan sulfate i, degradation product 35 in the lysosome. Beta-N-Acetylhexosaminidase A, Lysosomal, encoded by Hexa or (Hexa and LOC100756663 and LOC100756951 and LOC100766960).
- h2o + keratan sulfate i, degradation product 35 => d-galactose + keratan sulfate i, degradation product 36 in the lysosome. beta-galactosidase, lysosomal, encoded by (Ctsa and Glb1 and Galns and Neu1) or (Ctsa and Glb1).
- 2 h2o + keratan sulfate i, degradation product 36 => n-acetyl-d-glucosamine + H+ + sulfate + keratan sulfate i, degradation product 38 in the lysosome. Beta-N-Acetylhexosaminidase A, Lysosomal, encoded by Hexa or (Hexa and LOC100756663 and LOC100756951 and LOC100766960).
- h2o + keratan sulfate i, degradation product 38 => d-galactose + keratan sulfate i, degradation product 39 in the lysosome. beta-galactosidase, lysosomal, encoded by (Ctsa and Glb1 and Galns and Neu1) or (Ctsa and Glb1).
- h2o + keratan sulfate i, degradation product 39 => n-acetyl-d-glucosamine + keratan sulfate i, degradation product 40 in the lysosome. beta-N-acetylhexosaminidase, lysosomal, encoded by (Hexa and (LOC100756663 or LOC100756951 or LOC100766960)) or Hexa or LOC100756663 or LOC100756951 or LOC100766960.
- h2o + keratan sulfate i, degradation product 40 => d-galactose + keratan sulfate i, degradation product 41 in the lysosome. beta-galactosidase, lysosomal, encoded by (Ctsa and Glb1 and Galns and Neu1) or (Ctsa and Glb1).
- h2o + keratan sulfate i, degradation product 41 => n-acetyl-d-glucosamine + (alpha-d-mannosyl)2-beta-d-mannosyl-n-acetylglucosamine in the lysosome. beta-N-acetylhexosaminidase, lysosomal, encoded by (Hexa and (LOC100756663 or LOC100756951 or LOC100766960)) or Hexa or LOC100756663 or LOC100756951 or LOC100766960.
- h2o + keratan sulfate ii (core 2-linked), degradation product 1 <=> H+ + sulfate + keratan sulfate ii (core 2-linked), degradation product 2 in the lysosome. galactose-6-sulfate sulfatase, lysosomal, encoded by Ctsa and Glb1 and Galns and Neu1.
- 2 h2o + keratan sulfate ii (core 2-linked), degradation product 2 => 2 d-galactose + keratan sulfate ii (core 2-linked), degradation product 3 in the lysosome. beta-galactosidase, lysosomal, encoded by (Ctsa and Glb1 and Galns and Neu1) or (Ctsa and Glb1).
- 2 h2o + keratan sulfate ii (core 2-linked), degradation product 3 => n-acetyl-d-glucosamine + H+ + sulfate + keratan sulfate ii (core 2-linked), degradation product 5 in the lysosome. Beta-N-Acetylhexosaminidase A, Lysosomal, encoded by Hexa or (Hexa and LOC100756663 and LOC100756951 and LOC100766960).
- h2o + keratan sulfate ii (core 2-linked), degradation product 5 => d-galactose + keratan sulfate ii (core 2-linked), degradation product 6 in the lysosome. beta-galactosidase, lysosomal, encoded by (Ctsa and Glb1 and Galns and Neu1) or (Ctsa and Glb1).
- 2 h2o + keratan sulfate ii (core 2-linked), degradation product 6 => n-acetyl-d-glucosamine + H+ + sulfate + keratan sulfate ii (core 2-linked), degradation product 8 in the lysosome. Beta-N-Acetylhexosaminidase A, Lysosomal, encoded by Hexa or (Hexa and LOC100756663 and LOC100756951 and LOC100766960).
- h2o + keratan sulfate ii (core 2-linked), degradation product 8 => d-galactose + keratan sulfate ii (core 2-linked), degradation product 9 in the lysosome. beta-galactosidase, lysosomal, encoded by (Ctsa and Glb1 and Galns and Neu1) or (Ctsa and Glb1).
- h2o + keratan sulfate ii (core 2-linked), degradation product 9 => n-acetyl-d-glucosamine + f1alpha in the lysosome. beta-N-acetylhexosaminidase, lysosomal, encoded by (Hexa and (LOC100756663 or LOC100756951 or LOC100766960)) or Hexa or LOC100756663 or LOC100756951 or LOC100766960.
- h2o + f1alpha => d-galactose + core6 g in the lysosome. beta-galactosidase, lysosomal, encoded by (Ctsa and Glb1 and Galns and Neu1) or (Ctsa and Glb1).
- h2o + core6 g => n-acetyl-d-glucosamine + tn antigen g in the lysosome. N-acetylglucosaminidase, lysosomal, no gene assigned.
- H+ + tn antigen g + udp c9h11n2o12p2 => protein-linked serine residue (glycosaminoglycan attachment site) + udp-n-acetyl-d-galactosamine in the lysosome. Alpha-N-Acetylgalactosaminidase, encoded by Naga.
- H+ + tn antigen g + udp c9h11n2o12p2 => udp-n-acetyl-d-galactosamine + protein-linked serine or threonine residue (o-glycosylation site) in the lysosome. N-acetylgalactosaminidase, alpha-, encoded by Naga.
- h2o + keratan sulfate ii (core 2-linked), degradation product 3 <=> H+ + sulfate + keratan sulfate ii (core 2-linked), degradation product 4 in the lysosome. N-acetylglucosamine-6-sulfatase, lysosomal, encoded by Gns.
- h2o + keratan sulfate ii (core 2-linked), degradation product 4 => n-acetyl-d-glucosamine + keratan sulfate ii (core 2-linked), degradation product 5 in the lysosome. beta-N-acetylhexosaminidase, lysosomal, encoded by (Hexa and (LOC100756663 or LOC100756951 or LOC100766960)) or Hexa or LOC100756663 or LOC100756951 or LOC100766960.
- h2o + keratan sulfate ii (core 2-linked), degradation product 6 <=> H+ + sulfate + keratan sulfate ii (core 2-linked), degradation product 7 in the lysosome. N-acetylglucosamine-6-sulfatase, lysosomal, encoded by Gns.
- h2o + keratan sulfate ii (core 2-linked), degradation product 7 => n-acetyl-d-glucosamine + keratan sulfate ii (core 2-linked), degradation product 8 in the lysosome. beta-N-acetylhexosaminidase, lysosomal, encoded by (Hexa and (LOC100756663 or LOC100756951 or LOC100766960)) or Hexa or LOC100756663 or LOC100756951 or LOC100766960.
- h2o + keratan sulfate ii (core 4-linked), degradation product 1 <=> H+ + sulfate + keratan sulfate ii (core 4-linked), degradation product 2 in the lysosome. galactose-6-sulfate sulfatase, lysosomal, encoded by Ctsa and Glb1 and Galns and Neu1.
- 2 h2o + keratan sulfate ii (core 4-linked), degradation product 2 => 2 d-galactose + keratan sulfate ii (core 4-linked), degradation product 3 in the lysosome. beta-galactosidase, lysosomal, encoded by (Ctsa and Glb1 and Galns and Neu1) or (Ctsa and Glb1).
- 3 h2o + keratan sulfate ii (core 4-linked), degradation product 3 => 2 n-acetyl-d-glucosamine + H+ + sulfate + keratan sulfate ii (core 2-linked), degradation product 5 in the lysosome. Beta-N-Acetylhexosaminidase A, Lysosomal, encoded by Hexa or (Hexa and LOC100756663 and LOC100756951 and LOC100766960).
- h2o + keratan sulfate ii (core 4-linked), degradation product 3 <=> H+ + sulfate + keratan sulfate ii (core 4-linked), degradation product 4 in the lysosome. N-acetylglucosamine-6-sulfatase, lysosomal, encoded by Gns.
- 2 h2o + keratan sulfate ii (core 4-linked), degradation product 4 => 2 n-acetyl-d-glucosamine + keratan sulfate ii (core 2-linked), degradation product 5 in the lysosome. beta-N-acetylhexosaminidase, lysosomal, encoded by (Hexa and (LOC100756663 or LOC100756951 or LOC100766960)) or Hexa or LOC100756663 or LOC100756951 or LOC100766960.
- h2o + keratan sulfate i, degradation product 36 => H+ + sulfate + keratan sulfate i, degradation product 37 in the lysosome. N-acetylglucosamine-6-sulfatase, lysosomal, encoded by Gns.
- h2o + keratan sulfate i, degradation product 37 => n-acetyl-d-glucosamine + keratan sulfate i, degradation product 38 in the lysosome. beta-N-acetylhexosaminidase, lysosomal, encoded by (Hexa and (LOC100756663 or LOC100756951 or LOC100766960)) or Hexa or LOC100756663 or LOC100756951 or LOC100766960.
- h2o + keratan sulfate i, degradation product 33 => H+ + sulfate + keratan sulfate i, degradation product 34 in the lysosome. N-acetylglucosamine-6-sulfatase, lysosomal, encoded by Gns.
- h2o + keratan sulfate i, degradation product 34 => n-acetyl-d-glucosamine + keratan sulfate i, degradation product 35 in the lysosome. beta-N-acetylhexosaminidase, lysosomal, encoded by (Hexa and (LOC100756663 or LOC100756951 or LOC100766960)) or Hexa or LOC100756663 or LOC100756951 or LOC100766960.
- h2o + keratan sulfate i, degradation product 30 => H+ + sulfate + keratan sulfate i, degradation product 31 in the lysosome. N-acetylglucosamine-6-sulfatase, lysosomal, encoded by Gns.
- h2o + keratan sulfate i, degradation product 31 => n-acetyl-d-glucosamine + keratan sulfate i, degradation product 32 in the lysosome. beta-N-acetylhexosaminidase, lysosomal, encoded by (Hexa and (LOC100756663 or LOC100756951 or LOC100766960)) or Hexa or LOC100756663 or LOC100756951 or LOC100766960.
- h2o + keratan sulfate i, degradation product 27 => H+ + sulfate + keratan sulfate i, degradation product 28 in the lysosome. N-acetylglucosamine-6-sulfatase, lysosomal, encoded by Gns.
- h2o + keratan sulfate i, degradation product 28 => n-acetyl-d-glucosamine + keratan sulfate i, degradation product 29 in the lysosome. beta-N-acetylhexosaminidase, lysosomal, encoded by (Hexa and (LOC100756663 or LOC100756951 or LOC100766960)) or Hexa or LOC100756663 or LOC100756951 or LOC100766960.
- h2o + keratan sulfate i, degradation product 24 => H+ + sulfate + keratan sulfate i, degradation product 25 in the lysosome. N-acetylglucosamine-6-sulfatase, lysosomal, encoded by Gns.
- h2o + keratan sulfate i, degradation product 25 => n-acetyl-d-glucosamine + keratan sulfate i, degradation product 26 in the lysosome. beta-N-acetylhexosaminidase, lysosomal, encoded by (Hexa and (LOC100756663 or LOC100756951 or LOC100766960)) or Hexa or LOC100756663 or LOC100756951 or LOC100766960.
- h2o + keratan sulfate i, degradation product 21 => H+ + sulfate + keratan sulfate i, degradation product 22 in the lysosome. N-acetylglucosamine-6-sulfatase, lysosomal, encoded by Gns.
- h2o + keratan sulfate i, degradation product 22 => n-acetyl-d-glucosamine + keratan sulfate i, degradation product 23 in the lysosome. beta-N-acetylhexosaminidase, lysosomal, encoded by (Hexa and (LOC100756663 or LOC100756951 or LOC100766960)) or Hexa or LOC100756663 or LOC100756951 or LOC100766960.
- h2o + keratan sulfate i, degradation product 18 => H+ + sulfate + keratan sulfate i, degradation product 19 in the lysosome. N-acetylglucosamine-6-sulfatase, lysosomal, encoded by Gns.
- h2o + keratan sulfate i, degradation product 19 => n-acetyl-d-glucosamine + keratan sulfate i, degradation product 20 in the lysosome. beta-N-acetylhexosaminidase, lysosomal, encoded by (Hexa and (LOC100756663 or LOC100756951 or LOC100766960)) or Hexa or LOC100756663 or LOC100756951 or LOC100766960.
- h2o + keratan sulfate i, degradation product 15 => H+ + sulfate + keratan sulfate i, degradation product 16 in the lysosome. N-acetylglucosamine-6-sulfatase, lysosomal, encoded by Gns.
- h2o + keratan sulfate i, degradation product 16 => n-acetyl-d-glucosamine + keratan sulfate i, degradation product 17 in the lysosome. beta-N-acetylhexosaminidase, lysosomal, encoded by (Hexa and (LOC100756663 or LOC100756951 or LOC100766960)) or Hexa or LOC100756663 or LOC100756951 or LOC100766960.
- h2o + keratan sulfate i, degradation product 12 => H+ + sulfate + keratan sulfate i, degradation product 13 in the lysosome. N-acetylglucosamine-6-sulfatase, lysosomal, encoded by Gns.
- h2o + keratan sulfate i, degradation product 13 => n-acetyl-d-glucosamine + keratan sulfate i, degradation product 14 in the lysosome. beta-N-acetylhexosaminidase, lysosomal, encoded by (Hexa and (LOC100756663 or LOC100756951 or LOC100766960)) or Hexa or LOC100756663 or LOC100756951 or LOC100766960.
- h2o + keratan sulfate i, degradation product 9 => H+ + sulfate + keratan sulfate i, degradation product 10 in the lysosome. N-acetylglucosamine-6-sulfatase, lysosomal, encoded by Gns.
- h2o + keratan sulfate i, degradation product 10 => n-acetyl-d-glucosamine + keratan sulfate i, degradation product 11 in the lysosome. beta-N-acetylhexosaminidase, lysosomal, encoded by (Hexa and (LOC100756663 or LOC100756951 or LOC100766960)) or Hexa or LOC100756663 or LOC100756951 or LOC100766960.
- h2o + keratan sulfate i, degradation product 6 => H+ + sulfate + keratan sulfate i, degradation product 7 in the lysosome. N-acetylglucosamine-6-sulfatase, lysosomal, encoded by Gns.
- 2 h2o + keratan sulfate i, degradation product 7 => 2 n-acetyl-d-glucosamine + keratan sulfate i, degradation product 8 in the lysosome. beta-N-acetylhexosaminidase, lysosomal, encoded by (Hexa and (LOC100756663 or LOC100756951 or LOC100766960)) or Hexa or LOC100756663 or LOC100756951 or LOC100766960.
- h2o + keratan sulfate ii (core 2-linked) => n-acetylneuraminate + keratan sulfate ii (core 2-linked), degradation product 1 in the lysosome. sialidase, lysosomal, encoded by Ctsa and Glb1 and Galns and Neu1.
- h2o + keratan sulfate ii (core 4-linked) => n-acetylneuraminate + keratan sulfate ii (core 4-linked), degradation product 1 in the lysosome. sialidase, lysosomal, encoded by Ctsa and Glb1 and Galns and Neu1.

Genes: Naga, Hexa, LOC100756663, LOC100756951, LOC100766960, Fuca1, Ctsa, Glb1, Galns, Neu1, Aga, Gns